# Porphyrin metabolism - Rhodococcus sp. DK17
KEGG pathway rhdk00860
Organism: Rhodococcus sp. DK17 (Prokaryotes > Bacteria > Actinomycetota > Rhodococcus)
Derived from the reference map by orthology, which does not show that the pathway is active here.
Only part of this genome's gene assignments is listed here.
Class: Metabolism > Metabolism of cofactors and vitamins

## Cobalamin biosynthesis, cobyrinate a,c-diamide => cobalamin (module M00122, complete in this genome)
Step 1: Cob(II)yrinate a,c diamide => Adenosyl cobyrinate a,c diamide. 2 ATP + 2 Cob(II)yrinate a,c diamide + [Reduced NADPH---hemoprotein reductase] <=> 2 Triphosphate + 2 Adenosyl cobyrinate a,c diamide + [Oxidized NADPH---hemoprotein reductase] (R12184, EC 2.5.1.17). Catalysed by cob(I)alamin adenosyltransferase: cobO (PST05_33655).
Step 2: Adenosyl cobyrinate a,c diamide => Adenosyl cobyrinate hexaamide. Reaction R05225.
Step 3: Adenosyl cobyrinate hexaamide => Adenosyl cobinamide. Reaction R07302.
Step 4: Adenosyl cobinamide => Adenosyl cobinamide phosphate. Adenosyl cobinamide + ATP <=> Adenosyl cobinamide phosphate + ADP (R05221, EC 2.7.1.156). Catalysed by adenosylcobinamide kinase / adenosylcobinamide-phosphate guanylyltransferase: cobU (PST05_05885). Alternatively: Adenosyl cobinamide + GTP <=> Adenosyl cobinamide phosphate + GDP (R06558, EC 2.7.1.156). Catalysed by adenosylcobinamide kinase / adenosylcobinamide-phosphate guanylyltransferase: cobU.
Step 5: Adenosyl cobinamide phosphate => Adenosine-GDP-cobinamide. Adenosyl cobinamide phosphate + GTP <=> Adenosine-GDP-cobinamide + Diphosphate (R05222, EC 2.7.7.62). Catalysed by adenosylcobinamide kinase / adenosylcobinamide-phosphate guanylyltransferase: cobU.
Step 6: New starting compound: Dimethylbenzimidazole => N1-(5-Phospho-alpha-D-ribosyl)-5,6-dimethylbenzimidazole. Nicotinate D-ribonucleotide + Dimethylbenzimidazole <=> Nicotinate + N1-(5-Phospho-alpha-D-ribosyl)-5,6-dimethylbenzimidazole + H+ (R04148, EC 2.4.2.21). Catalysed by nicotinate-nucleotide--dimethylbenzimidazole phosphoribosyltransferase: cobT (PST05_05890).
Step 7: N1-(5-Phospho-alpha-D-ribosyl)-5,6-dimethylbenzimidazole => alpha-Ribazole. Reaction R04594.
Step 8: Adenosine-GDP-cobinamide + alpha-Ribazole => Cobamide coenzyme. Reaction R05223.

## Siroheme biosynthesis, glutamyl-tRNA => siroheme (module M00846, partly present)
Step 1: L-Glutamyl-tRNA(Glu) => (S)-4-Amino-5-oxopentanoate. Reaction R04109.
Step 2: (S)-4-Amino-5-oxopentanoate => 5-Aminolevulinate. Reaction R02272.
Step 3: 5-Aminolevulinate => Porphobilinogen. 2 5-Aminolevulinate <=> Porphobilinogen + 2 H2O (R00036, EC 4.2.1.24). Catalysed by porphobilinogen synthase: hemB (PST05_10430).
Step 4: Porphobilinogen => Hydroxymethylbilane. 4 Porphobilinogen + H2O <=> Hydroxymethylbilane + 4 Ammonia (R00084, EC 2.5.1.61). Catalysed by hydroxymethylbilane synthase: hemC (PST05_10440).
Step 5: Hydroxymethylbilane => Uroporphyrinogen III. Reaction R03165.
Step 6: Uroporphyrinogen III => Precorrin 2. 2 S-Adenosyl-L-methionine + Uroporphyrinogen III <=> 2 S-Adenosyl-L-homocysteine + Precorrin 2 (R03194, EC 2.1.1.107). Catalysed by uroporphyrin-III C-methyltransferase / precorrin-2 dehydrogenase / sirohydrochlorin ferrochelatase: cobA (PST05_33670).
Step 7: Precorrin 2 => Sirohydrochlorin. Precorrin 2 + NAD+ <=> Sirohydrochlorin + NADH + H+ (R03947, EC 1.3.1.76). Catalysed by uroporphyrin-III C-methyltransferase / precorrin-2 dehydrogenase / sirohydrochlorin ferrochelatase: cobA.
Step 8: Sirohydrochlorin => Siroheme. Siroheme + 2 H+ <=> Fe2+ + Sirohydrochlorin (R02864, EC 4.99.1.4). Catalysed by uroporphyrin-III C-methyltransferase / precorrin-2 dehydrogenase / sirohydrochlorin ferrochelatase: cobA.

## Further reactions
Cobalt-precorrin 4 => Cobalt-precorrin 5A. Cobalt-precorrin 4 + S-Adenosyl-L-methionine <=> Cobalt-precorrin 5A + S-Adenosyl-L-homocysteine (R05810, EC 2.1.1.271). Catalysed by precorrin-4/cobalt-precorrin-4 C11-methyltransferase: cobM (PST05_04290).
Cobalt-precorrin 8 <=> Cobyrinate (R05814, EC 5.4.99.60). Catalysed by precorrin-8X/cobalt-precorrin-8 methylmutase: PST05_00880.
Precorrin 3A => Precorrin 3B. Precorrin 3A + Oxygen + NADH + H+ <=> Precorrin 3B + NAD+ + H2O (R05217, EC 1.14.13.83). Catalysed by precorrin-3B synthase: cobG (PST05_00875).
Precorrin 4 => Precorrin 5. S-Adenosyl-L-methionine + Precorrin 4 <=> S-Adenosyl-L-homocysteine + Precorrin 5 (R05181, EC 2.1.1.133). Catalysed by precorrin-4/cobalt-precorrin-4 C11-methyltransferase: cobM.
Precorrin 5 => Precorrin 6X. Precorrin 6X + Acetate + S-Adenosyl-L-homocysteine <=> Precorrin 5 + S-Adenosyl-L-methionine + H2O (R05219, EC 2.1.1.152). Catalysed by precorrin-6A synthase: cobF (PST05_11410).
Precorrin 8X <=> Hydrogenobyrinate (R05177, EC 5.4.99.61). Catalysed by precorrin-8X/cobalt-precorrin-8 methylmutase: PST05_00880.
L-Glutamate => L-Glutamyl-tRNA(Glu). tRNA(Glu) + L-Glutamate + ATP <=> L-Glutamyl-tRNA(Glu) + Diphosphate + AMP (R05578, EC 6.1.1.17). Catalysed by glutamyl-tRNA synthetase: gluQRS (PST05_21325), gltX (PST05_33130).
Uroporphyrinogen III => Coproporphyrinogen III. Uroporphyrinogen III <=> Coproporphyrinogen III + 4 CO2 (R03197, EC 4.1.1.37). Catalysed by uroporphyrinogen decarboxylase: hemE (PST05_34875).
Cob(I)yrinate a,c diamide => Adenosyl cobyrinate a,c diamide. Cob(I)yrinate a,c diamide + ATP <=> Adenosyl cobyrinate a,c diamide + Triphosphate (R05220, EC 2.5.1.17). Catalysed by cob(I)alamin adenosyltransferase: cobO.
Uroporphyrinogen I => Coproporphyrinogen I. Uroporphyrinogen I <=> Coproporphyrinogen I + 4 CO2 (R04972, EC 4.1.1.37). Catalysed by uroporphyrinogen decarboxylase: hemE.
Fe2+ => Fe3+. Oxygen + 4 Fe2+ + 4 H+ <=> 4 Fe3+ + 2 H2O (R00078, EC 1.16.3.1). Catalysed by bacterioferritin: bfr (PST05_20655).
Cob(I)alamin => Cobamide coenzyme. ATP + Cob(I)alamin <=> Triphosphate + Cobamide coenzyme (R01492, EC 2.5.1.17). Catalysed by cob(I)alamin adenosyltransferase: cobO.
Cobinamide => Adenosyl cobinamide. ATP + Cobinamide <=> Triphosphate + Adenosyl cobinamide (R07268, EC 2.5.1.17). Catalysed by cob(I)alamin adenosyltransferase: cobO.

## Modules complete in this genome
Cobalamin biosynthesis, cobyrinate a,c-diamide => cobalamin (M00122)
